One subsystem of Model Exported from COBRA Toolbox (emilpaulitz/PCM), a genome-scale metabolic model of Arabidopsis thaliana: 3 reactions and 4 genes.

1. Carbamoyl-phosphate:L-ornithine carbamoyltransferase, EC 2.1.3.3
   L-Ornithine + Carbamoyl phosphate <-> Orthophosphate + L-Citrulline  (chloroplast)
   Rhea 19513, 19514; KEGG R01398; MetaNetX MNXR102137

2. CBP synthase, EC 6.3.5.5
   H2O, water + 2 Adenosine 5-triphosphate + Glutamine + Bicarbonate -> 2 Adenosine 5-diphosphate + Orthophosphate + Glutamate + 2 H+, proton + Carbamoyl phosphate  (chloroplast)
   Genes: lcl_JAHRHJ020000005.1_prot_KAH9314401.1_950 and CARA
   Rhea 18633, 18634; KEGG R00575; MetaNetX MNXR96485

3. Gln synthetase, EC 6.3.1.2
   Adenosine 5-triphosphate + Ammonia + Glutamate -> Adenosine 5-diphosphate + Orthophosphate + Glutamine + H+, proton  (chloroplast)
   Genes: lcl_JAHRHJ020000003.1_prot_KAH9320829.1_417 or lcl_JAHRHJ020000007.1_prot_KAH9309375.1_2243
   Rhea 16169, 16170; KEGG R00253; MetaNetX MNXR100024

Subsystem: MetaCyc:ornithine-citrulline shuttle